A KEGG organism pathway
Organism: Pyrenophora tritici-repentis (Eukaryotes > Fungi > Ascomycetes > Dothideomycetes)
Projected from a reference pathway through KEGG orthologs, so not all of it need apply to this organism.

## Reaction sequence 1
(1) Nitrate => Nitrite. Nitrite + NAD+ + H2O <=> Nitrate + NADH + H+ (R00794, EC 1.7.1.1, 1.7.1.2). Catalysed by nitrate reductase (NAD(P)H): PtrM4_119670 (6343217). Alternatively: Nitrite + NADP+ + H2O <=> Nitrate + NADPH + H+ (R00796, EC 1.7.1.2, 1.7.1.3). Catalysed by nitrate reductase (NAD(P)H): PtrM4_119670.
(2) Nitrite => Ammonia. Ammonia + 3 NAD+ + 2 H2O <=> Nitrite + 3 NADH + 3 H+ (R00787, EC 1.7.1.4). Catalysed by nitrite reductase (NAD(P)H): PtrM4_119680 (6343218). Alternatively: Ammonia + 3 NADP+ + 2 H2O <=> Nitrite + 3 NADPH + 3 H+ (R00789, EC 1.7.1.4). Catalysed by nitrite reductase (NAD(P)H): PtrM4_119680.

Name of this pathway: Nitrogen cycle - Pyrenophora tritici-repentis
KEGG pathway ptrr01310
Class: Pathway map

## Modules complete in this genome
Assimilatory nitrate reduction, nitrate => ammonia (M00531)
